Metabolic pathways - Alteromonas sp. Mac1 (part 1 of 8)
KEGG pathway ale01100
Organism: Alteromonas sp. Mac1 (Prokaryotes > Bacteria > other Gammaproteobacteria > Alteromonas)
The steps and any description are KEGG's general ones. This genome's genes are matched to them by orthology.
Class: Pathway map

Fatty acid biosynthesis, elongation (module M00083, complete in this genome)
1) Acetyl-[acyl-carrier protein] + Malonyl-[acyl-carrier protein] <=> Acetoacetyl-[acp]. Acetyl-[acyl-carrier protein] + Malonyl-[acyl-carrier protein] <=> Acetoacetyl-[acp] + CO2 + Acyl-carrier protein (R04355, EC 2.3.1.179, 2.3.1.41). Catalysed by 3-oxoacyl-[acyl-carrier-protein] synthase I: AV939_12440; 3-oxoacyl-[acyl-carrier-protein] synthase II: AV939_07000.
2) Acetoacetyl-[acp] <=> (3R)-3-Hydroxybutanoyl-[acyl-carrier protein]. (3R)-3-Hydroxybutanoyl-[acyl-carrier protein] + NADP+ <=> Acetoacetyl-[acp] + NADPH + H+ (R04533, EC 1.1.1.100). Catalysed by 3-oxoacyl-[acyl-carrier protein] reductase: AV939_06860, fabG (AV939_07010), AV939_10065, AV939_14090, AV939_16550.
3) (3R)-3-Hydroxybutanoyl-[acyl-carrier protein] <=> But-2-enoyl-[acyl-carrier protein]. (3R)-3-Hydroxybutanoyl-[acyl-carrier protein] <=> But-2-enoyl-[acyl-carrier protein] + H2O (R04428, EC 4.2.1.59). Catalysed by 3-hydroxyacyl-[acyl-carrier protein] dehydratase / trans-2-decenoyl-[acyl-carrier protein] isomerase: AV939_05390; 3-hydroxyacyl-[acyl-carrier-protein] dehydratase: AV939_05090.
4) But-2-enoyl-[acyl-carrier protein] <=> Butyryl-[acp]. Butyryl-[acp] + NAD+ <=> But-2-enoyl-[acyl-carrier protein] + NADH + H+ (R04429, EC 1.3.1.9). Catalysed by enoyl-[acyl-carrier protein] reductase / trans-2-enoyl-CoA reductase (NAD+): AV939_17160.
5) Butyryl-[acp] + Malonyl-[acyl-carrier protein] <=> 3-Oxohexanoyl-[acp]. Butyryl-[acp] + Malonyl-[acyl-carrier protein] <=> 3-Oxohexanoyl-[acp] + CO2 + Acyl-carrier protein (R04952, EC 2.3.1.179, 2.3.1.41). Catalysed by 3-oxoacyl-[acyl-carrier-protein] synthase I: AV939_12440; 3-oxoacyl-[acyl-carrier-protein] synthase II: AV939_07000.
6) 3-Oxohexanoyl-[acp] <=> (3R)-3-Hydroxyhexanoyl-[acyl-carrier protein]. (3R)-3-Hydroxyhexanoyl-[acyl-carrier protein] + NADP+ <=> 3-Oxohexanoyl-[acp] + NADPH + H+ (R04953, EC 1.1.1.100). Catalysed by 3-oxoacyl-[acyl-carrier protein] reductase: AV939_06860, fabG, AV939_10065, AV939_14090, AV939_16550.
7) (3R)-3-Hydroxyhexanoyl-[acyl-carrier protein] <=> trans-Hex-2-enoyl-[acp]. (3R)-3-Hydroxyhexanoyl-[acyl-carrier protein] <=> trans-Hex-2-enoyl-[acp] + H2O (R04954, EC 4.2.1.59). Catalysed by 3-hydroxyacyl-[acyl-carrier protein] dehydratase / trans-2-decenoyl-[acyl-carrier protein] isomerase: AV939_05390; 3-hydroxyacyl-[acyl-carrier-protein] dehydratase: AV939_05090.
8) trans-Hex-2-enoyl-[acp] <=> Hexanoyl-[acp]. Hexanoyl-[acp] + NAD+ <=> trans-Hex-2-enoyl-[acp] + NADH + H+ (R04955, EC 1.3.1.9). Catalysed by enoyl-[acyl-carrier protein] reductase / trans-2-enoyl-CoA reductase (NAD+): AV939_17160.
9) Hexanoyl-[acp] + Malonyl-[acyl-carrier protein] <=> 3-Oxooctanoyl-[acp]. Hexanoyl-[acp] + Malonyl-[acyl-carrier protein] <=> 3-Oxooctanoyl-[acp] + CO2 + Acyl-carrier protein (R04957, EC 2.3.1.179, 2.3.1.41). Catalysed by 3-oxoacyl-[acyl-carrier-protein] synthase I: AV939_12440; 3-oxoacyl-[acyl-carrier-protein] synthase II: AV939_07000.
10) 3-Oxooctanoyl-[acp] <=> (3R)-3-Hydroxyoctanoyl-[acyl-carrier protein]. (3R)-3-Hydroxyoctanoyl-[acyl-carrier protein] + NADP+ <=> 3-Oxooctanoyl-[acp] + NADPH + H+ (R04536, EC 1.1.1.100). Catalysed by 3-oxoacyl-[acyl-carrier protein] reductase: AV939_06860, fabG, AV939_10065, AV939_14090, AV939_16550.
11) (3R)-3-Hydroxyoctanoyl-[acyl-carrier protein] <=> trans-Oct-2-enoyl-[acp]. (3R)-3-Hydroxyoctanoyl-[acyl-carrier protein] <=> trans-Oct-2-enoyl-[acp] + H2O (R04537, EC 4.2.1.59). Catalysed by 3-hydroxyacyl-[acyl-carrier protein] dehydratase / trans-2-decenoyl-[acyl-carrier protein] isomerase: AV939_05390; 3-hydroxyacyl-[acyl-carrier-protein] dehydratase: AV939_05090.
12) trans-Oct-2-enoyl-[acp] <=> Octanoyl-[acp]. Octanoyl-[acp] + NAD+ <=> trans-Oct-2-enoyl-[acp] + NADH + H+ (R04958, EC 1.3.1.9). Catalysed by enoyl-[acyl-carrier protein] reductase / trans-2-enoyl-CoA reductase (NAD+): AV939_17160.
13) Octanoyl-[acp] + Malonyl-[acyl-carrier protein] <=> 3-Oxodecanoyl-[acp]. Octanoyl-[acp] + Malonyl-[acyl-carrier protein] <=> 3-Oxodecanoyl-[acp] + CO2 + Acyl-carrier protein (R04960, EC 2.3.1.179, 2.3.1.41). Catalysed by 3-oxoacyl-[acyl-carrier-protein] synthase I: AV939_12440; 3-oxoacyl-[acyl-carrier-protein] synthase II: AV939_07000.
14) 3-Oxodecanoyl-[acp] <=> (3R)-3-Hydroxydecanoyl-[acyl-carrier protein]. (3R)-3-Hydroxydecanoyl-[acyl-carrier protein] + NADP+ <=> 3-Oxodecanoyl-[acp] + NADPH (R04534, EC 1.1.1.100). Catalysed by 3-oxoacyl-[acyl-carrier protein] reductase: AV939_06860, fabG, AV939_10065, AV939_14090, AV939_16550.
15) (3R)-3-Hydroxydecanoyl-[acyl-carrier protein] <=> trans-Dec-2-enoyl-[acp]. (3R)-3-Hydroxydecanoyl-[acyl-carrier protein] <=> trans-Dec-2-enoyl-[acp] + H2O (R04535, EC 4.2.1.59). Catalysed by 3-hydroxyacyl-[acyl-carrier protein] dehydratase / trans-2-decenoyl-[acyl-carrier protein] isomerase: AV939_05390; 3-hydroxyacyl-[acyl-carrier-protein] dehydratase: AV939_05090.
16) trans-Dec-2-enoyl-[acp] <=> Decanoyl-[acp]. Decanoyl-[acp] + NAD+ <=> trans-Dec-2-enoyl-[acp] + NADH + H+ (R04961, EC 1.3.1.9). Catalysed by enoyl-[acyl-carrier protein] reductase / trans-2-enoyl-CoA reductase (NAD+): AV939_17160.
17) Decanoyl-[acp] + Malonyl-[acyl-carrier protein] <=> 3-Oxododecanoyl-[acp]. Decanoyl-[acp] + Malonyl-[acyl-carrier protein] <=> 3-Oxododecanoyl-[acp] + CO2 + Acyl-carrier protein (R04963, EC 2.3.1.179, 2.3.1.41). Catalysed by 3-oxoacyl-[acyl-carrier-protein] synthase I: AV939_12440; 3-oxoacyl-[acyl-carrier-protein] synthase II: AV939_07000.
18) 3-Oxododecanoyl-[acp] <=> (3R)-3-Hydroxydodecanoyl-[acyl-carrier protein]. (3R)-3-Hydroxydodecanoyl-[acyl-carrier protein] + NADP+ <=> 3-Oxododecanoyl-[acp] + NADPH + H+ (R04964, EC 1.1.1.100). Catalysed by 3-oxoacyl-[acyl-carrier protein] reductase: AV939_06860, fabG, AV939_10065, AV939_14090, AV939_16550.
19) (3R)-3-Hydroxydodecanoyl-[acyl-carrier protein] <=> trans-Dodec-2-enoyl-[acp]. (3R)-3-Hydroxydodecanoyl-[acyl-carrier protein] <=> trans-Dodec-2-enoyl-[acp] + H2O (R04965, EC 4.2.1.59). Catalysed by 3-hydroxyacyl-[acyl-carrier protein] dehydratase / trans-2-decenoyl-[acyl-carrier protein] isomerase: AV939_05390; 3-hydroxyacyl-[acyl-carrier-protein] dehydratase: AV939_05090.
20) trans-Dodec-2-enoyl-[acp] <=> Dodecanoyl-[acyl-carrier protein]. Dodecanoyl-[acyl-carrier protein] + NAD+ <=> trans-Dodec-2-enoyl-[acp] + NADH + H+ (R04724, EC 1.3.1.9). Catalysed by enoyl-[acyl-carrier protein] reductase / trans-2-enoyl-CoA reductase (NAD+): AV939_17160.
21) Dodecanoyl-[acyl-carrier protein] + Malonyl-[acyl-carrier protein] <=> 3-Oxotetradecanoyl-[acp]. Dodecanoyl-[acyl-carrier protein] + Malonyl-[acyl-carrier protein] <=> 3-Oxotetradecanoyl-[acp] + CO2 + Acyl-carrier protein (R04726, EC 2.3.1.179, 2.3.1.41). Catalysed by 3-oxoacyl-[acyl-carrier-protein] synthase I: AV939_12440; 3-oxoacyl-[acyl-carrier-protein] synthase II: AV939_07000.
22) 3-Oxotetradecanoyl-[acp] <=> (3R)-3-Hydroxytetradecanoyl-[acyl-carrier protein]. (3R)-3-Hydroxytetradecanoyl-[acyl-carrier protein] + NADP+ <=> 3-Oxotetradecanoyl-[acp] + NADPH + H+ (R04566, EC 1.1.1.100). Catalysed by 3-oxoacyl-[acyl-carrier protein] reductase: AV939_06860, fabG, AV939_10065, AV939_14090, AV939_16550.
23) (3R)-3-Hydroxytetradecanoyl-[acyl-carrier protein] <=> trans-Tetradec-2-enoyl-[acp]. (3R)-3-Hydroxytetradecanoyl-[acyl-carrier protein] <=> trans-Tetradec-2-enoyl-[acp] + H2O (R04568, EC 4.2.1.59). Catalysed by 3-hydroxyacyl-[acyl-carrier protein] dehydratase / trans-2-decenoyl-[acyl-carrier protein] isomerase: AV939_05390; 3-hydroxyacyl-[acyl-carrier-protein] dehydratase: AV939_05090.
24) trans-Tetradec-2-enoyl-[acp] <=> Tetradecanoyl-[acp]. Tetradecanoyl-[acp] + NAD+ <=> trans-Tetradec-2-enoyl-[acp] + NADH + H+ (R04966, EC 1.3.1.9). Catalysed by enoyl-[acyl-carrier protein] reductase / trans-2-enoyl-CoA reductase (NAD+): AV939_17160.
25) Tetradecanoyl-[acp] + Malonyl-[acyl-carrier protein] <=> 3-Oxohexadecanoyl-[acp]. Tetradecanoyl-[acp] + Malonyl-[acyl-carrier protein] <=> 3-Oxohexadecanoyl-[acp] + CO2 + Acyl-carrier protein (R04968, EC 2.3.1.179, 2.3.1.41). Catalysed by 3-oxoacyl-[acyl-carrier-protein] synthase I: AV939_12440; 3-oxoacyl-[acyl-carrier-protein] synthase II: AV939_07000.
26) 3-Oxohexadecanoyl-[acp] <=> (3R)-3-Hydroxypalmitoyl-[acyl-carrier protein]. (3R)-3-Hydroxypalmitoyl-[acyl-carrier protein] + NADP+ <=> 3-Oxohexadecanoyl-[acp] + NADPH + H+ (R04543, EC 1.1.1.100). Catalysed by 3-oxoacyl-[acyl-carrier protein] reductase: AV939_06860, fabG, AV939_10065, AV939_14090, AV939_16550.
27) (3R)-3-Hydroxypalmitoyl-[acyl-carrier protein] <=> trans-Hexadec-2-enoyl-[acp]. (3R)-3-Hydroxypalmitoyl-[acyl-carrier protein] <=> trans-Hexadec-2-enoyl-[acp] + H2O (R04544, EC 4.2.1.59). Catalysed by 3-hydroxyacyl-[acyl-carrier protein] dehydratase / trans-2-decenoyl-[acyl-carrier protein] isomerase: AV939_05390; 3-hydroxyacyl-[acyl-carrier-protein] dehydratase: AV939_05090.
28) trans-Hexadec-2-enoyl-[acp] <=> Hexadecanoyl-[acp]. Hexadecanoyl-[acp] + NAD+ <=> trans-Hexadec-2-enoyl-[acp] + NADH + H+ (R04969, EC 1.3.1.9). Catalysed by enoyl-[acyl-carrier protein] reductase / trans-2-enoyl-CoA reductase (NAD+): AV939_17160.

beta-Oxidation (module M00087, complete in this genome)
1) Palmitoyl-CoA <=> trans-Hexadec-2-enoyl-CoA. Palmitoyl-CoA + FAD <=> trans-Hexadec-2-enoyl-CoA + FADH2 (R01279, EC 1.3.8.7, 1.3.99.-). Catalysed by acyl-CoA dehydrogenase: AV939_00655, AV939_02855; acyl-CoA dehydrogenase: fadE (AV939_06060), AV939_13930.
2) trans-Hexadec-2-enoyl-CoA <=> (S)-3-Hydroxyhexadecanoyl-CoA. (S)-3-Hydroxyhexadecanoyl-CoA <=> trans-Hexadec-2-enoyl-CoA + H2O (R04738, EC 4.2.1.17). Catalysed by 3-hydroxyacyl-CoA dehydrogenase / enoyl-CoA hydratase / 3-hydroxybutyryl-CoA epimerase: fadJ (AV939_09065); 3-hydroxyacyl-CoA dehydrogenase / enoyl-CoA hydratase / 3-hydroxybutyryl-CoA epimerase / enoyl-CoA isomerase: fadB (AV939_02995).
3) (S)-3-Hydroxyhexadecanoyl-CoA <=> 3-Oxopalmitoyl-CoA. (S)-3-Hydroxyhexadecanoyl-CoA + NAD+ <=> 3-Oxopalmitoyl-CoA + NADH + H+ (R04737, EC 1.1.1.35). Catalysed by 3-hydroxyacyl-CoA dehydrogenase / enoyl-CoA hydratase / 3-hydroxybutyryl-CoA epimerase: fadJ; 3-hydroxyacyl-CoA dehydrogenase / enoyl-CoA hydratase / 3-hydroxybutyryl-CoA epimerase / enoyl-CoA isomerase: fadB; 3-hydroxyacyl-CoA dehydrogenase: AV939_02820.
4) 3-Oxopalmitoyl-CoA <=> Tetradecanoyl-CoA + Acetyl-CoA. Tetradecanoyl-CoA + Acetyl-CoA <=> CoA + 3-Oxopalmitoyl-CoA (R03991, EC 2.3.1.16). Catalysed by acetyl-CoA acyltransferase: AV939_02815, fadA (AV939_02990), AV939_09070.
5) Tetradecanoyl-CoA <=> trans-Tetradec-2-enoyl-CoA. Tetradecanoyl-CoA + FAD <=> trans-Tetradec-2-enoyl-CoA + FADH2 (R03990, EC 1.3.8.7, 1.3.99.-). Catalysed by acyl-CoA dehydrogenase: AV939_00655, AV939_02855; acyl-CoA dehydrogenase: fadE, AV939_13930.
6) trans-Tetradec-2-enoyl-CoA <=> (S)-3-Hydroxytetradecanoyl-CoA. (S)-3-Hydroxytetradecanoyl-CoA <=> trans-Tetradec-2-enoyl-CoA + H2O (R04740, EC 4.2.1.17). Catalysed by 3-hydroxyacyl-CoA dehydrogenase / enoyl-CoA hydratase / 3-hydroxybutyryl-CoA epimerase: fadJ; 3-hydroxyacyl-CoA dehydrogenase / enoyl-CoA hydratase / 3-hydroxybutyryl-CoA epimerase / enoyl-CoA isomerase: fadB.
7) (S)-3-Hydroxytetradecanoyl-CoA <=> 3-Oxotetradecanoyl-CoA. (S)-3-Hydroxytetradecanoyl-CoA + NAD+ <=> 3-Oxotetradecanoyl-CoA + NADH (R04739, EC 1.1.1.35). Catalysed by 3-hydroxyacyl-CoA dehydrogenase / enoyl-CoA hydratase / 3-hydroxybutyryl-CoA epimerase: fadJ; 3-hydroxyacyl-CoA dehydrogenase / enoyl-CoA hydratase / 3-hydroxybutyryl-CoA epimerase / enoyl-CoA isomerase: fadB; 3-hydroxyacyl-CoA dehydrogenase: AV939_02820.
8) 3-Oxotetradecanoyl-CoA <=> Lauroyl-CoA + Acetyl-CoA. Lauroyl-CoA + Acetyl-CoA <=> CoA + 3-Oxotetradecanoyl-CoA (R03858, EC 2.3.1.16). Catalysed by acetyl-CoA acyltransferase: AV939_02815, fadA, AV939_09070.
9) Lauroyl-CoA <=> 2-trans-Dodecenoyl-CoA. Lauroyl-CoA + FAD <=> 2-trans-Dodecenoyl-CoA + FADH2 (R03857, EC 1.3.8.7, 1.3.99.-). Catalysed by acyl-CoA dehydrogenase: AV939_00655, AV939_02855; acyl-CoA dehydrogenase: fadE, AV939_13930.
10) 2-trans-Dodecenoyl-CoA <=> (S)-3-Hydroxydodecanoyl-CoA. (S)-3-Hydroxydodecanoyl-CoA <=> 2-trans-Dodecenoyl-CoA + H2O (R04170, EC 4.2.1.17). Catalysed by 3-hydroxyacyl-CoA dehydrogenase / enoyl-CoA hydratase / 3-hydroxybutyryl-CoA epimerase: fadJ; 3-hydroxyacyl-CoA dehydrogenase / enoyl-CoA hydratase / 3-hydroxybutyryl-CoA epimerase / enoyl-CoA isomerase: fadB.
11) (S)-3-Hydroxydodecanoyl-CoA <=> 3-Oxododecanoyl-CoA. (S)-3-Hydroxydodecanoyl-CoA + NAD+ <=> 3-Oxododecanoyl-CoA + NADH + H+ (R04741, EC 1.1.1.35). Catalysed by 3-hydroxyacyl-CoA dehydrogenase / enoyl-CoA hydratase / 3-hydroxybutyryl-CoA epimerase: fadJ; 3-hydroxyacyl-CoA dehydrogenase / enoyl-CoA hydratase / 3-hydroxybutyryl-CoA epimerase / enoyl-CoA isomerase: fadB; 3-hydroxyacyl-CoA dehydrogenase: AV939_02820.
12) 3-Oxododecanoyl-CoA <=> Decanoyl-CoA + Acetyl-CoA. Decanoyl-CoA + Acetyl-CoA <=> CoA + 3-Oxododecanoyl-CoA (R04742, EC 2.3.1.16). Catalysed by acetyl-CoA acyltransferase: AV939_02815, fadA, AV939_09070.
13) Decanoyl-CoA <=> trans-Dec-2-enoyl-CoA. Decanoyl-CoA + FAD <=> trans-Dec-2-enoyl-CoA + FADH2 (R04754, EC 1.3.8.7, 1.3.99.-). Catalysed by acyl-CoA dehydrogenase: AV939_00655, AV939_02855; acyl-CoA dehydrogenase: fadE, AV939_13930.
14) trans-Dec-2-enoyl-CoA <=> (S)-Hydroxydecanoyl-CoA. (S)-Hydroxydecanoyl-CoA <=> trans-Dec-2-enoyl-CoA + H2O (R04744, EC 4.2.1.17). Catalysed by 3-hydroxyacyl-CoA dehydrogenase / enoyl-CoA hydratase / 3-hydroxybutyryl-CoA epimerase: fadJ; 3-hydroxyacyl-CoA dehydrogenase / enoyl-CoA hydratase / 3-hydroxybutyryl-CoA epimerase / enoyl-CoA isomerase: fadB.
15) (S)-Hydroxydecanoyl-CoA <=> 3-Oxodecanoyl-CoA. (S)-Hydroxydecanoyl-CoA + NAD+ <=> 3-Oxodecanoyl-CoA + NADH + H+ (R04743, EC 1.1.1.35). Catalysed by 3-hydroxyacyl-CoA dehydrogenase: AV939_02820.
16) 3-Oxodecanoyl-CoA <=> Octanoyl-CoA + Acetyl-CoA. Octanoyl-CoA + Acetyl-CoA <=> CoA + 3-Oxodecanoyl-CoA (R03778, EC 2.3.1.16). Catalysed by acetyl-CoA acyltransferase: AV939_02815, fadA, AV939_09070.
17) Octanoyl-CoA <=> trans-Oct-2-enoyl-CoA. Octanoyl-CoA + FAD <=> trans-Oct-2-enoyl-CoA + FADH2 (R03777, EC 1.3.8.7, 1.3.99.-). Catalysed by acyl-CoA dehydrogenase: AV939_00655, AV939_02855; acyl-CoA dehydrogenase: fadE, AV939_13930.
18) trans-Oct-2-enoyl-CoA <=> (S)-3-Hydroxyoctanoyl-CoA. (S)-3-Hydroxyoctanoyl-CoA <=> trans-Oct-2-enoyl-CoA + H2O (R04746, EC 4.2.1.17). Catalysed by 3-hydroxyacyl-CoA dehydrogenase / enoyl-CoA hydratase / 3-hydroxybutyryl-CoA epimerase: fadJ; 3-hydroxyacyl-CoA dehydrogenase / enoyl-CoA hydratase / 3-hydroxybutyryl-CoA epimerase / enoyl-CoA isomerase: fadB.
19) (S)-3-Hydroxyoctanoyl-CoA <=> 3-Oxooctanoyl-CoA. (S)-3-Hydroxyoctanoyl-CoA + NAD+ <=> 3-Oxooctanoyl-CoA + NADH + H+ (R04745, EC 1.1.1.35). Catalysed by 3-hydroxyacyl-CoA dehydrogenase / enoyl-CoA hydratase / 3-hydroxybutyryl-CoA epimerase: fadJ; 3-hydroxyacyl-CoA dehydrogenase / enoyl-CoA hydratase / 3-hydroxybutyryl-CoA epimerase / enoyl-CoA isomerase: fadB; 3-hydroxyacyl-CoA dehydrogenase: AV939_02820.
20) 3-Oxooctanoyl-CoA <=> Hexanoyl-CoA + Acetyl-CoA. Hexanoyl-CoA + Acetyl-CoA <=> CoA + 3-Oxooctanoyl-CoA (R04747, EC 2.3.1.16). Catalysed by acetyl-CoA acyltransferase: AV939_02815, fadA, AV939_09070.
21) Hexanoyl-CoA <=> trans-Hex-2-enoyl-CoA. Hexanoyl-CoA + FAD <=> trans-Hex-2-enoyl-CoA + FADH2 (R04751, EC 1.3.8.7, 1.3.99.-). Catalysed by acyl-CoA dehydrogenase: AV939_00655, AV939_02855; acyl-CoA dehydrogenase: fadE, AV939_13930.
22) trans-Hex-2-enoyl-CoA <=> (S)-Hydroxyhexanoyl-CoA. (S)-Hydroxyhexanoyl-CoA <=> trans-Hex-2-enoyl-CoA + H2O (R04749, EC 4.2.1.17). Catalysed by 3-hydroxyacyl-CoA dehydrogenase / enoyl-CoA hydratase / 3-hydroxybutyryl-CoA epimerase: fadJ; 3-hydroxyacyl-CoA dehydrogenase / enoyl-CoA hydratase / 3-hydroxybutyryl-CoA epimerase / enoyl-CoA isomerase: fadB.
23) (S)-Hydroxyhexanoyl-CoA <=> 3-Oxohexanoyl-CoA. (S)-Hydroxyhexanoyl-CoA + NAD+ <=> 3-Oxohexanoyl-CoA + NADH + H+ (R04748, EC 1.1.1.35). Catalysed by 3-hydroxyacyl-CoA dehydrogenase / enoyl-CoA hydratase / 3-hydroxybutyryl-CoA epimerase: fadJ; 3-hydroxyacyl-CoA dehydrogenase / enoyl-CoA hydratase / 3-hydroxybutyryl-CoA epimerase / enoyl-CoA isomerase: fadB; 3-hydroxyacyl-CoA dehydrogenase: AV939_02820.
24) 3-Oxohexanoyl-CoA <=> Butanoyl-CoA + Acetyl-CoA. Acetyl-CoA + Butanoyl-CoA <=> CoA + 3-Oxohexanoyl-CoA (R01177, EC 2.3.1.16, 2.3.1.9). Catalysed by acetyl-CoA C-acetyltransferase: AV939_02815, AV939_07280; acetyl-CoA acyltransferase: AV939_02815, fadA, AV939_09070.
25) Butanoyl-CoA <=> Crotonoyl-CoA. Butanoyl-CoA + FAD <=> FADH2 + Crotonoyl-CoA (R01175, EC 1.3.8.7, 1.3.99.-). Catalysed by acyl-CoA dehydrogenase: AV939_00655, AV939_02855; acyl-CoA dehydrogenase: fadE, AV939_13930.
26) Crotonoyl-CoA <=> (S)-3-Hydroxybutanoyl-CoA. (S)-3-Hydroxybutanoyl-CoA <=> Crotonoyl-CoA + H2O (R03026, EC 4.2.1.17). Catalysed by 3-hydroxyacyl-CoA dehydrogenase / enoyl-CoA hydratase / 3-hydroxybutyryl-CoA epimerase: fadJ; 3-hydroxyacyl-CoA dehydrogenase / enoyl-CoA hydratase / 3-hydroxybutyryl-CoA epimerase / enoyl-CoA isomerase: fadB.
27) (S)-3-Hydroxybutanoyl-CoA <=> Acetoacetyl-CoA. (S)-3-Hydroxybutanoyl-CoA + NAD+ <=> Acetoacetyl-CoA + NADH + H+ (R01975, EC 1.1.1.35). Catalysed by 3-hydroxyacyl-CoA dehydrogenase / enoyl-CoA hydratase / 3-hydroxybutyryl-CoA epimerase: fadJ; 3-hydroxyacyl-CoA dehydrogenase / enoyl-CoA hydratase / 3-hydroxybutyryl-CoA epimerase / enoyl-CoA isomerase: fadB; 3-hydroxyacyl-CoA dehydrogenase: AV939_02820.
28) Acetoacetyl-CoA <=> Acetyl-CoA. 2 Acetyl-CoA <=> CoA + Acetoacetyl-CoA (R00238, EC 2.3.1.16, 2.3.1.9). Catalysed by acetyl-CoA C-acetyltransferase: AV939_02815, AV939_07280; acetyl-CoA acyltransferase: AV939_02815, fadA, AV939_09070.

Tetrahydrofolate biosynthesis, GTP => THF (module M00126, complete in this genome)
1) GTP <=> Formamidopyrimidine nucleoside triphosphate. GTP + H2O <=> Formamidopyrimidine nucleoside triphosphate (R00428, EC 3.5.4.16). Catalysed by GTP cyclohydrolase IA: folE (AV939_18230).
2) Formamidopyrimidine nucleoside triphosphate <=> 2,5-Diaminopyrimidine nucleoside triphosphate. Formamidopyrimidine nucleoside triphosphate + H2O <=> 2,5-Diaminopyrimidine nucleoside triphosphate + Formate (R05046, EC 3.5.4.16). Catalysed by GTP cyclohydrolase IA: folE.
3) 2,5-Diaminopyrimidine nucleoside triphosphate <=> 2,5-Diamino-6-(5'-triphosphoryl-3',4'-trihydroxy-2'-oxopentyl)-amino-4-oxopyrimidine (R05048, EC 3.5.4.16). Catalysed by GTP cyclohydrolase IA: folE.
4) 2,5-Diamino-6-(5'-triphosphoryl-3',4'-trihydroxy-2'-oxopentyl)-amino-4-oxopyrimidine <=> 7,8-Dihydroneopterin 3'-triphosphate. 7,8-Dihydroneopterin 3'-triphosphate + H2O <=> 2,5-Diamino-6-(5'-triphosphoryl-3',4'-trihydroxy-2'-oxopentyl)-amino-4-oxopyrimidine (R04639, EC 3.5.4.16). Catalysed by GTP cyclohydrolase IA: folE.
5) 7,8-Dihydroneopterin 3'-triphosphate <=> Dihydroneopterin phosphate. 7,8-Dihydroneopterin 3'-triphosphate + H2O <=> Dihydroneopterin phosphate + Diphosphate (R04638, EC 3.6.1.67). Catalysed by dihydroneopterin triphosphate diphosphatase: AV939_08840.
6) Dihydroneopterin phosphate <=> 7,8-Dihydroneopterin. Reaction R04621. No gene is listed for this step.
* Alternative to steps 5-6: 7,8-Dihydroneopterin 3'-triphosphate <=> 7,8-Dihydroneopterin. 7,8-Dihydroneopterin 3'-triphosphate + 3 H2O <=> 7,8-Dihydroneopterin + 3 Orthophosphate (R04620, EC 3.1.3.1). Catalysed by alkaline phosphatase: AV939_12265, AV939_12270, AV939_13695; alkaline phosphatase D: AV939_17650.
7) 7,8-Dihydroneopterin <=> 6-(Hydroxymethyl)-7,8-dihydropterin. 7,8-Dihydroneopterin <=> Glycolaldehyde + 6-(Hydroxymethyl)-7,8-dihydropterin (R03504, EC 4.1.2.25). Catalysed by 7,8-dihydroneopterin aldolase/epimerase/oxygenase: AV939_03785.
8) 6-(Hydroxymethyl)-7,8-dihydropterin <=> 6-Hydroxymethyl-7,8-dihydropterin diphosphate. ATP + 6-(Hydroxymethyl)-7,8-dihydropterin <=> AMP + 6-Hydroxymethyl-7,8-dihydropterin diphosphate (R03503, EC 2.7.6.3). Catalysed by 2-amino-4-hydroxy-6-hydroxymethyldihydropteridine diphosphokinase: AV939_03790, AV939_17975.
9) From the product of step 7: 6-(Hydroxymethyl)-7,8-dihydropterin <=> Dihydropteroate. 6-(Hydroxymethyl)-7,8-dihydropterin + 4-Aminobenzoate <=> Dihydropteroate + H2O (R03066, EC 2.5.1.15). Catalysed by dihydropteroate synthase: folP (AV939_06530).
10) From the product of step 8: 6-Hydroxymethyl-7,8-dihydropterin diphosphate <=> Dihydropteroate. 6-Hydroxymethyl-7,8-dihydropterin diphosphate + 4-Aminobenzoate <=> Diphosphate + Dihydropteroate (R03067, EC 2.5.1.15). Catalysed by dihydropteroate synthase: folP.
11) Dihydropteroate <=> Dihydrofolate. ATP + Dihydropteroate + L-Glutamate <=> ADP + Orthophosphate + Dihydrofolate (R02237, EC 6.3.2.12, 6.3.2.17). Catalysed by dihydrofolate synthase / folylpolyglutamate synthase: AV939_12400.
12) Dihydrofolate <=> Tetrahydrofolate. Tetrahydrofolate + NAD+ <=> Dihydrofolate + NADH + H+ (R00936, EC 1.5.1.3). Catalysed by dihydrofolate reductase: AV939_03060. Alternatively: Tetrahydrofolate + NADP+ <=> Dihydrofolate + NADPH + H+ (R00939, EC 1.5.1.3). Catalysed by dihydrofolate reductase: AV939_03060.

Citrate cycle (TCA cycle, Krebs cycle) (module M00009, complete in this genome)
1) Acetyl-CoA + Oxaloacetate <=> Citrate. Citrate + CoA <=> Acetyl-CoA + H2O + Oxaloacetate (R00351, EC 2.3.3.1, 2.3.3.5). Catalysed by citrate synthase: gltA (AV939_10650); 2-methylcitrate synthase: AV939_15755.
2) Citrate <=> Isocitrate. Citrate <=> cis-Aconitate + H2O (R01325, EC 4.2.1.3). Catalysed by aconitate hydratase 2 / 2-methylisocitrate dehydratase: AV939_03925, AV939_03935; aconitate hydratase A / 2-methylisocitrate dehydratase: acnA (AV939_01780). Then: Isocitrate <=> cis-Aconitate + H2O (R01900, EC 4.2.1.3). Catalysed by aconitate hydratase 2 / 2-methylisocitrate dehydratase: AV939_03925, AV939_03935; aconitate hydratase A / 2-methylisocitrate dehydratase: acnA. Alternatively: Citrate <=> Isocitrate (R01324, EC 4.2.1.3). Catalysed by aconitate hydratase 2 / 2-methylisocitrate dehydratase: AV939_03925, AV939_03935; aconitate hydratase A / 2-methylisocitrate dehydratase: acnA.
3) Isocitrate <=> 2-Oxoglutarate. Isocitrate + NADP+ <=> Oxalosuccinate + NADPH + H+ (R01899, EC 1.1.1.42). Catalysed by isocitrate dehydrogenase: AV939_06710. Then: Oxalosuccinate <=> 2-Oxoglutarate + CO2 (R00268, EC 1.1.1.42). Catalysed by isocitrate dehydrogenase: AV939_06710. Alternatively: Isocitrate + NADP+ <=> 2-Oxoglutarate + CO2 + NADPH + H+ (R00267, EC 1.1.1.42). Catalysed by isocitrate dehydrogenase: AV939_06710. Alternatively: Isocitrate + NAD+ <=> 2-Oxoglutarate + CO2 + NADH + H+ (R00709, EC 1.1.1.41). Catalysed by isocitrate dehydrogenase (NAD+): AV939_04920.
4) 2-Oxoglutarate + Enzyme N6-(lipoyl)lysine => [Dihydrolipoyllysine-residue succinyltransferase] S-succinyldihydrolipoyllysine. 2-Oxoglutarate + Thiamin diphosphate <=> 3-Carboxy-1-hydroxypropyl-ThPP + CO2 (R00621, EC 1.2.4.2). Catalysed by 2-oxoglutarate dehydrogenase E1 component: AV939_10625. Then: 3-Carboxy-1-hydroxypropyl-ThPP + Enzyme N6-(lipoyl)lysine <=> [Dihydrolipoyllysine-residue succinyltransferase] S-succinyldihydrolipoyllysine + Thiamin diphosphate (R03316, EC 1.2.4.2). Catalysed by 2-oxoglutarate dehydrogenase E1 component: AV939_10625. Alternatively: 2-Oxoglutarate + Enzyme N6-(lipoyl)lysine <=> [Dihydrolipoyllysine-residue succinyltransferase] S-succinyldihydrolipoyllysine + CO2 (R01700, EC 1.2.4.2). Catalysed by 2-oxoglutarate dehydrogenase E1 component: AV939_10625.
5) [Dihydrolipoyllysine-residue succinyltransferase] S-succinyldihydrolipoyllysine => Succinyl-CoA + Enzyme N6-(dihydrolipoyl)lysine. Succinyl-CoA + Enzyme N6-(dihydrolipoyl)lysine <=> CoA + [Dihydrolipoyllysine-residue succinyltransferase] S-succinyldihydrolipoyllysine (R02570, EC 2.3.1.61). Catalysed by 2-oxoglutarate dehydrogenase E2 component (dihydrolipoamide succinyltransferase): AV939_10620.
6) Enzyme N6-(dihydrolipoyl)lysine <=> Enzyme N6-(lipoyl)lysine. Enzyme N6-(dihydrolipoyl)lysine + NAD+ <=> Enzyme N6-(lipoyl)lysine + NADH + H+ (R07618, EC 1.8.1.4). Catalysed by dihydrolipoyl dehydrogenase: AV939_15185.
7) Succinyl-CoA <=> Succinate. ATP + Succinate + CoA <=> ADP + Orthophosphate + Succinyl-CoA (R00405, EC 6.2.1.5). Catalysed by succinyl-CoA synthetase alpha subunit: AV939_10610; succinyl-CoA synthetase beta subunit: sucC (AV939_10615).
8) Succinate <=> Fumarate. Quinone + Succinate <=> Hydroquinone + Fumarate (R02164, EC 1.3.5.1). Catalysed by succinate dehydrogenase flavoprotein subunit: sdhA (AV939_10635); succinate dehydrogenase iron-sulfur subunit: sdhB (AV939_10630); succinate dehydrogenase cytochrome b subunit: AV939_10645; succinate dehydrogenase membrane anchor subunit: sdhD (AV939_10640).
9) Fumarate <=> (S)-Malate. (S)-Malate <=> Fumarate + H2O (R01082, EC 4.2.1.2). Catalysed by fumarate hydratase, class I: AV939_05235; fumarate hydratase, class II: aspA (AV939_15980).
10) (S)-Malate <=> Oxaloacetate. (S)-Malate + NAD+ <=> Oxaloacetate + NADH + H+ (R00342, EC 1.1.1.37). Catalysed by malate dehydrogenase: AV939_17180.

Pentose phosphate pathway (Pentose phosphate cycle) (module M00004, complete in this genome)
1) beta-D-Glucose 6-phosphate <=> D-Glucono-1,5-lactone 6-phosphate. beta-D-Glucose 6-phosphate + NADP+ <=> D-Glucono-1,5-lactone 6-phosphate + NADPH + H+ (R02736, EC 1.1.1.363, 1.1.1.49). Catalysed by glucose-6-phosphate 1-dehydrogenase: AV939_11705. Alternatively: beta-D-Glucose 6-phosphate + NAD+ <=> D-Glucono-1,5-lactone 6-phosphate + NADH + H+ (R10907, EC 1.1.1.363). Catalysed by glucose-6-phosphate 1-dehydrogenase: AV939_11705.
2) D-Glucono-1,5-lactone 6-phosphate <=> 6-Phospho-D-gluconate. D-Glucono-1,5-lactone 6-phosphate + H2O <=> 6-Phospho-D-gluconate (R02035, EC 3.1.1.31). Catalysed by 6-phosphogluconolactonase: AV939_11700.
3) 6-Phospho-D-gluconate <=> D-Ribulose 5-phosphate. 6-Phospho-D-gluconate + NADP+ <=> D-Ribulose 5-phosphate + CO2 + NADPH + H+ (R01528, EC 1.1.1.44). Catalysed by 6-phosphogluconate dehydrogenase: AV939_11655. Alternatively: 6-Phospho-D-gluconate + NAD+ <=> D-Ribulose 5-phosphate + CO2 + NADH + H+ (R10221, EC 1.1.1.343). Catalysed by 6-phosphogluconate dehydrogenase: AV939_11655.
4) D-Ribulose 5-phosphate <=> D-Xylulose 5-phosphate (R01529, EC 5.1.3.1). Catalysed by ribulose-phosphate 3-epimerase: AV939_02060.
5) From the product of step 3: D-Ribulose 5-phosphate <=> D-Ribose 5-phosphate. D-Ribose 5-phosphate <=> D-Ribulose 5-phosphate (R01056, EC 5.3.1.6). Catalysed by ribose 5-phosphate isomerase A: AV939_15120.
6) D-Ribose 5-phosphate + D-Xylulose 5-phosphate <=> Sedoheptulose 7-phosphate + D-Glyceraldehyde 3-phosphate. Sedoheptulose 7-phosphate + D-Glyceraldehyde 3-phosphate <=> D-Ribose 5-phosphate + D-Xylulose 5-phosphate (R01641, EC 2.2.1.1). Catalysed by transketolase: AV939_04325.
7) Sedoheptulose 7-phosphate + D-Glyceraldehyde 3-phosphate <=> D-Erythrose 4-phosphate + D-Fructose 6-phosphate (R08575, EC 2.2.1.2). Catalysed by transaldolase: AV939_15525.
8) D-Erythrose 4-phosphate + D-Xylulose 5-phosphate <=> D-Fructose 6-phosphate + D-Glyceraldehyde 3-phosphate. D-Fructose 6-phosphate + D-Glyceraldehyde 3-phosphate <=> D-Erythrose 4-phosphate + D-Xylulose 5-phosphate (R01067, EC 2.2.1.1). Catalysed by transketolase: AV939_04325.
9) D-Fructose 6-phosphate <=> alpha-D-Glucose 6-phosphate. alpha-D-Glucose 6-phosphate <=> D-Fructose 6-phosphate (R13199, EC 5.3.1.9). Catalysed by glucose-6-phosphate isomerase: AV939_15530.
10) alpha-D-Glucose 6-phosphate <=> beta-D-Glucose 6-phosphate (R02739, EC 5.1.3.15, 5.3.1.9). Catalysed by glucose-6-phosphate 1-epimerase: AV939_11680; glucose-6-phosphate isomerase: AV939_15530.

Valine/isoleucine biosynthesis, pyruvate => valine / 2-oxobutanoate => isoleucine (module M00019, complete in this genome)
1) Pyruvate <=> (S)-2-Acetolactate. (S)-2-Acetolactate + CO2 <=> 2 Pyruvate (R00226, EC 2.2.1.6). Catalysed by acetolactate synthase I/II/III large subunit: AV939_02345, AV939_18345; acetolactate synthase I/III small subunit: ilvH (AV939_02350).
2) (S)-2-Acetolactate <=> 3-Hydroxy-3-methyl-2-oxobutanoic acid (R05071, EC 1.1.1.86). Catalysed by ketol-acid reductoisomerase: AV939_19630.
3) 3-Hydroxy-3-methyl-2-oxobutanoic acid => (R)-2,3-Dihydroxy-3-methylbutanoate. (R)-2,3-Dihydroxy-3-methylbutanoate + NADP+ <=> 3-Hydroxy-3-methyl-2-oxobutanoic acid + NADPH + H+ (R04440, EC 1.1.1.86). Catalysed by ketol-acid reductoisomerase: AV939_19630.
* Alternative to steps 2-3: (S)-2-Acetolactate => (R)-2,3-Dihydroxy-3-methylbutanoate. (R)-2,3-Dihydroxy-3-methylbutanoate + NADP+ <=> (S)-2-Acetolactate + NADPH + H+ (R04439, EC 1.1.1.86). Catalysed by ketol-acid reductoisomerase: AV939_19630.
4) (R)-2,3-Dihydroxy-3-methylbutanoate <=> 3-Methyl-2-oxobutanoic acid. (R)-2,3-Dihydroxy-3-methylbutanoate <=> 3-Methyl-2-oxobutanoic acid + H2O (R04441, EC 4.2.1.9). Catalysed by dihydroxy-acid dehydratase: AV939_19605.
5) 3-Methyl-2-oxobutanoic acid <=> L-Valine. L-Valine + 2-Oxoglutarate <=> 3-Methyl-2-oxobutanoic acid + L-Glutamate (R01214, EC 2.6.1.42). Catalysed by branched-chain amino acid aminotransferase: AV939_19610.
6) New starting compound: 2-Oxobutanoate <=> (S)-2-Aceto-2-hydroxybutanoate. Pyruvate + 2-Oxobutanoate <=> (S)-2-Aceto-2-hydroxybutanoate + CO2 (R08648, EC 2.2.1.6). Catalysed by acetolactate synthase I/II/III large subunit: AV939_02345, AV939_18345; acetolactate synthase I/III small subunit: ilvH.
7) (S)-2-Aceto-2-hydroxybutanoate <=> (R)-3-Hydroxy-3-methyl-2-oxopentanoate (R05069, EC 1.1.1.86). Catalysed by ketol-acid reductoisomerase: AV939_19630.
8) (R)-3-Hydroxy-3-methyl-2-oxopentanoate => (R)-2,3-Dihydroxy-3-methylpentanoate. (R)-2,3-Dihydroxy-3-methylpentanoate + NADP+ <=> (R)-3-Hydroxy-3-methyl-2-oxopentanoate + NADPH + H+ (R05068, EC 1.1.1.86). Catalysed by ketol-acid reductoisomerase: AV939_19630.
9) (R)-2,3-Dihydroxy-3-methylpentanoate <=> (S)-3-Methyl-2-oxopentanoic acid. (R)-2,3-Dihydroxy-3-methylpentanoate <=> (S)-3-Methyl-2-oxopentanoic acid + H2O (R05070, EC 4.2.1.9). Catalysed by dihydroxy-acid dehydratase: AV939_19605.
10) (S)-3-Methyl-2-oxopentanoic acid <=> L-Isoleucine. L-Isoleucine + 2-Oxoglutarate <=> (S)-3-Methyl-2-oxopentanoic acid + L-Glutamate (R02199, EC 2.6.1.42). Catalysed by branched-chain amino acid aminotransferase: AV939_19610.
